One subsystem of blankName (bsc-life/mteapy), a genome-scale metabolic model of Homo sapiens: 20 reactions and 54 genes.

1. L-tryptophan,tetrahydrobiopterin:oxygen oxidoreductase(5-hydroxylating), EC 1.14.16.4
   O2 + tetrahydrobiopterin + tryptophan => 4alpha-hydroxytetrahydrobiopterin + 5-hydroxy-L-tryptophan  (cytosol)
   Genes: TPH1 or TPH2
   Rhea 16709; KEGG R07213; MetaNetX MNXR107187

2. 5-Hydroxy-L-tryptophan decarboxy-lyase, EC 4.1.1.28
   5-hydroxy-L-tryptophan + H+ => CO2 + serotonin  (cytosol)
   Genes: DDC
   Evidence: PMID 11513473
   Rhea 18534, 18533; KEGG R02701; MetaNetX MNXR107676, MNXR95078

3. acetyl-CoA:aralkylamine N-acetyltransferase, EC 2.3.1.87
   acetyl-CoA + serotonin => CoA + H+ + N-acetyl-serotonin  (cytosol)
   Genes: AANAT
   Rhea 25217; KEGG R02911

4. S-adenosyl-L-homocysteine:N-acetylserotonin O-methyltransferase, EC 2.1.1.4
   N-acetyl-serotonin + SAM => H+ + melatonin + SAH  (cytosol)
   Genes: ASMT
   Rhea 15573; KEGG R03130

5. melatonin,NADPH---hemoprotein reductase:oxygen oxidoreductase, EC 1.14.14.1
   6-hydroxymelatonin + H+ <=> hydroxide + melatonin  (cytosol)
   Genes: CYP1B1 or CYP1A1 or CYP1A2
   Evidence: PMID 12044950
   KEGG R03629; MetaNetX MNXR103669, MNXR108309

6. MAR04552
   hydroxide + melatonin <=> melatonin radical  (cytosol)
   Evidence: PMID 12044950

7. MAR04553
   cyclic-3-hydroxymelatonin + H2O <=> hydroxide + melatonin radical  (cytosol)
   Evidence: PMID 12044950

8. melatonin:oxygen 2,3-dioxygenase (indole-decyclizing), EC 1.13.11.52
   melatonin + O2 => formyl-N-acetyl-5-methoxykynurenamine  (cytosol)
   Genes: IDO1 or IDO2
   Evidence: PMID 12044950, 12044950
   KEGG R03628; MetaNetX MNXR101457, MNXR108308

9. MAR04551
   2 formyl-N-acetyl-5-methoxykynurenamine + H2O2 => CO2 + formate + H+ + 2 N-acetyl-5-methoxykynuramine  (cytosol)
   Evidence: PMID 12044950
   MetaNetX MNXR103674

10. MAR04554
   6-hydroxy-1,2,3,4-tetrahydro-beta-carboline + H2O <=> formaldehyde + serotonin  (cytosol)
   Evidence: PMID 8891913
   MetaNetX MNXR103616

11. S-Adenosyl-L-methionine:amine N-methyltransferase, EC 2.1.1.49
   SAM + serotonin => H+ + N-methylserotonin + SAH  (cytosol)
   Genes: INMT
   KEGG R02910; MetaNetX MNXR107820

12. S-Adenosyl-L-methionine:amine N-methyltransferase, EC 2.1.1.49
   N-methylserotonin + SAM <=> bufotenine + 2 H+ + SAH  (cytosol)
   Genes: INMT
   KEGG R08537; MetaNetX MNXR112078

13. 5-hydroxytryptamine:oxygen 2,3-dioxygenase (indole-decyclizing), EC 1.13.11.52
   O2 + serotonin => formyl-5-hydroxykynurenamine  (cytosol)
   Genes: IDO1 or IDO2
   KEGG R02909; MetaNetX MNXR107819

14. 5-Hydroxytryptamine:oxygen oxidoreductase(deaminating)(flavin-containing), EC 1.4.3.4
   H2O + O2 + serotonin => 5-hydroxyindoleacetaldehyde + H+ + H2O2 + NH3  (cytosol)
   Genes: MAOB or MAOA
   Rhea 69072; KEGG R02908; MetaNetX MNXR95082

15. 5-Hydroxyindoleacetaldehyde:NAD+ oxidoreductase, EC 1.2.1.3
   5-hydroxyindoleacetaldehyde + H2O + NAD+ => 5-hydroxyindoleacetate + 2 H+ + NADH  (cytosol)
   Genes: ALDH3A2 or ALDH2 or ALDH1B1 or ALDH9A1 or ALDH7A1
   Evidence: PMID 8155713, 8605195
   Rhea 31215; KEGG R04903; MetaNetX MNXR109205, MNXR95081

16. S-Adenosyl-L-methionine:N-acetylserotonin O-methyltransferase, EC 2.1.1.4
   5-hydroxyindoleacetate + SAM => 5-methoxyindoleacetate + H+ + SAH  (cytosol)
   Genes: ASMT
   KEGG R04905; MetaNetX MNXR109207

17. 5-hydroxyindoleacetaldehyde:oxygen oxidoreductase, EC 1.2.3.1
   5-hydroxyindoleacetaldehyde + H2O + O2 => 5-hydroxyindoleacetate + H+ + H2O2  (cytosol)
   Genes: AOX1
   Evidence: PMID 11569919, 16143537
   KEGG R04904; MetaNetX MNXR109206, MNXR95080

18. MAR04561, EC 1.1.1.1
   5-hydroxyindoleacetaldehyde + H+ + NADPH <=> 5-hydroxytryptophol + NADP+  (cytosol)
   Genes: ADHFE1 or ADH6 or ADH1A or ADH7 or ADH1B or ADH5 or ADH4 or ADH1C
   Evidence: PMID 10336614, 10336614, 10336614
   MetaNetX MNXR103537

19. MAR04563, EC 2.1.1.6
   5-hydroxytryptophol + SAM => 5-methoxytryptophol + H+ + SAH  (cytosol)
   Genes: COMT or LRRC51
   Evidence: PMID 7743212, 11821057
   MetaNetX MNXR103698

20. MAR04549, EC 2.8.2.-
   6-hydroxymelatonin-sulfate + H+ <=> 6-hydroxymelatonin + sulfite  (cytosol)
   Genes: NDST1 or UST or CHST10 or CHST8 or SULT4A1 or CHST5 or HS6ST1 or NDST4 or CHST4 or CHST7 or HS2ST1 or CHST9 or GAL3ST2 or NDST3 or NDST2 or HS6ST2 or SULT1B1 or CHST2 or GAL3ST3 or CHST6 or HS6ST3 or GAL3ST4 or SULT1C4 or SULT1C2 or SULT1A3

Subsystem: Serotonin and melatonin biosynthesis